Cardiolipin Biosynthesis CL(14:0/i-14:0/18:0/a-21:0) (SMP0277408)

Organism: Mus musculus
Category: Metabolite Pathway / Metabolic

Summary:
Cardiolipin (CL) is an important component of the inner mitochondrial membrane where it constitutes about 20% of the total lipid composition. It is essential for the optimal function of numerous enzymes that are involved in mitochondrial energy metabolism (Wikipedia). Cardiolipin biosynthesis occurs mainly in the mitochondria, but there also exists an alternative synthesis route for CDP-diacylglycerol that takes place in the endoplasmic reticulum. This second route may supplement this pathway. All membrane-localized enzymes are coloured dark green in the image. First, dihydroxyacetone phosphate (or glycerone phosphate) from glycolysis is used by the cytosolic enzyme glycerol-3-phosphate dehydrogenase [NAD(+)] to synthesize sn-glycerol 3-phosphate. Second, the mitochondrial outer membrane enzyme glycerol-3-phosphate acyltransferase esterifies an acyl-group to the sn-1 position of sn-glycerol 3-phosphate to form 1-acyl-sn-glycerol 3-phosphate (lysophosphatidic acid or LPA). Third, the enzyme 1-acyl-sn-glycerol-3-phosphate acyltransferase converts LPA into phosphatidic acid (PA or 1,2-diacyl-sn-glycerol 3-phosphate) by esterifying an acyl-group to the sn-2 position of the glycerol backbone. PA is then transferred to the inner mitochondrial membrane to continue cardiolipin synthesis. Fourth, magnesium-dependent phosphatidate cytidylyltransferase catalyzes the conversion of PA into CDP-diacylglycerol. Fifth, CDP-diacylglycerol--glycerol-3-phosphate 3-phosphatidyltransferase synthesizes phosphatidylglycerophosphate (PGP). Sixth, phosphatidylglycerophosphatase and protein-tyrosine phosphatase dephosphorylates PGP to form phosphatidylglycerol (PG). Last, cardiolipin synthase catalyzes the synthesis of cardiolipin by transferring a phosphatidyl group from a second CDP-diacylglycerol to PG. It requires a divalent metal cation cofactor.

References:
PMID 3027100, PMID 3755721, PMID 3015943, PMID 1721057, PMID 16682971, PMID 16141072